# Biosynthesis of secondary metabolites - Thiorhodovibrio frisius (part 3 of 3)
KEGG pathway tfri01110
Organism: Thiorhodovibrio frisius (Prokaryotes > Bacteria > other Gammaproteobacteria > Thiorhodovibrio)
The steps and any description are KEGG's general ones. This genome's genes are matched to them by orthology.
Only part of this genome's gene assignments is listed here.

Further reactions:
* L-Proline <=> (S)-1-Pyrroline-5-carboxylate. L-Proline + NADP+ <=> (S)-1-Pyrroline-5-carboxylate + NADPH + H+ (R01251, EC 1.5.1.2). Catalysed by pyrroline-5-carboxylate reductase: proC.
* ATP + Glycerol <=> ADP + sn-Glycerol 3-phosphate (R00847, EC 2.7.1.30). Catalysed by glycerol kinase: glpK (Thiofri_02605).
* Phosphatidylserine <=> Phosphatidylethanolamine. Phosphatidylserine <=> Phosphatidylethanolamine + CO2 (R02055, EC 4.1.1.65). Catalysed by phosphatidylserine decarboxylase: psd (Thiofri_01519).
* Phosphatidylethanolamine <=> Phosphatidate. Phosphatidylethanolamine + H2O <=> Ethanolamine + Phosphatidate (R02051, EC 3.1.4.4). Catalysed by phospholipase D1/2: ydjZ (Thiofri_04908).
* Phosphatidate <=> CDP-diacylglycerol. CTP + Phosphatidate <=> Diphosphate + CDP-diacylglycerol (R01799, EC 2.7.7.41). Catalysed by phosphatidate cytidylyltransferase: cdsA_1 (Thiofri_00772), cdsA_2 (Thiofri_02162).
* Phosphatidylcholine <=> Phosphatidate. Phosphatidylcholine + H2O <=> Phosphatidate + Choline (R01310, EC 3.1.4.4). Catalysed by phospholipase D1/2: ydjZ.
* 1,2-Diacyl-sn-glycerol <=> Phosphatidate. ATP + 1,2-Diacyl-sn-glycerol <=> ADP + Phosphatidate (R02240, EC 2.7.1.107). Catalysed by diacylglycerol kinase (ATP): dgkA (Thiofri_02061).
* ADP <=> ATP. ATP + NDP <=> ADP + Nucleoside triphosphate (R00331, EC 2.7.4.6). Catalysed by nucleoside-diphosphate kinase: ndk (Thiofri_00915).
* L-Glutamate 5-semialdehyde <=> L-Glutamyl 5-phosphate. L-Glutamate 5-semialdehyde + Orthophosphate + NADP+ <=> L-Glutamyl 5-phosphate + NADPH + H+ (R03313, EC 1.2.1.41). Catalysed by glutamate-5-semialdehyde dehydrogenase: proA (Thiofri_02593).
* N-Acetyl-L-glutamate 5-semialdehyde <=> N-Acetyl-L-glutamate 5-phosphate. N-Acetyl-L-glutamate 5-semialdehyde + Orthophosphate + NADP+ <=> N-Acetyl-L-glutamate 5-phosphate + NADPH + H+ (R03443, EC 1.2.1.38). Catalysed by N-acetyl-gamma-glutamyl-phosphate reductase: argC (Thiofri_01420).
* S-Adenosylmethioninamine + Putrescine <=> Spermidine. S-Adenosylmethioninamine + Putrescine <=> 5'-Methylthioadenosine + Spermidine (R01920, EC 2.5.1.16). Catalysed by spermidine synthase: speE (Thiofri_03777).
* sn-Glycerol 3-phosphate <=> Glycerone phosphate. sn-Glycerol 3-phosphate + NAD+ <=> Glycerone phosphate + NADH + H+ (R00842, EC 1.1.1.94). Catalysed by glycerol-3-phosphate dehydrogenase (NAD(P)+): gpsA (Thiofri_04598).
* sn-Glycerol 3-phosphate <=> Glycerone phosphate. sn-Glycerol 3-phosphate + NADP+ <=> Glycerone phosphate + NADPH + H+ (R00844, EC 1.1.1.94). Catalysed by glycerol-3-phosphate dehydrogenase (NAD(P)+): gpsA.
* sn-Glycerol 3-phosphate <=> Glycerone phosphate. sn-Glycerol 3-phosphate + FAD <=> Glycerone phosphate + FADH2 (R00848, EC 1.1.5.3). Catalysed by glycerol-3-phosphate dehydrogenase: glpD (Thiofri_02604).
* sn-Glycerol 3-phosphate <=> 1-Acyl-sn-glycerol 3-phosphate. Acyl phosphate + sn-Glycerol 3-phosphate <=> 1-Acyl-sn-glycerol 3-phosphate + Orthophosphate (R12241, EC 2.3.1.275). Catalysed by acyl phosphate:glycerol-3-phosphate acyltransferase: plsY (Thiofri_02399).
* D-Ribulose 5-phosphate <=> D-Xylulose 5-phosphate (R01529, EC 5.1.3.1). Catalysed by ribulose-phosphate 3-epimerase: rpe (Thiofri_03927).
* 2-Polyprenyl-6-methoxyphenol <=> 2-Polyprenyl-6-methoxy-1,4-benzoquinone. 2-Polyprenyl-6-methoxyphenol + Oxygen <=> 2-Polyprenyl-6-methoxy-1,4-benzoquinone + H2O (R08773, EC 1.14.13.-). Catalysed by 2-octaprenyl-6-methoxyphenol hydroxylase: ubiH.
* 2-Polyprenyl-6-methoxy-1,4-benzoquinone <=> 2-Polyprenyl-3-methyl-6-methoxy-1,4-benzoquinone. 2-Polyprenyl-6-methoxy-1,4-benzoquinone + S-Adenosyl-L-methionine <=> 2-Polyprenyl-3-methyl-6-methoxy-1,4-benzoquinone + S-Adenosyl-L-homocysteine (R08774). Catalysed by demethylmenaquinone methyltransferase / 2-methoxy-6-polyprenyl-1,4-benzoquinol methylase: ubiE_2.
* 2-Polyprenyl-3-methyl-6-methoxy-1,4-benzoquinone <=> 2-Polyprenyl-3-methyl-5-hydroxy-6-methoxy-1,4-benzoquinone. 2-Polyprenyl-3-methyl-6-methoxy-1,4-benzoquinone + Reduced acceptor + Oxygen <=> 2-Polyprenyl-3-methyl-5-hydroxy-6-methoxy-1,4-benzoquinone + Acceptor + H2O (R08775, EC 1.14.13.-). Catalysed by 3-demethoxyubiquinol 3-hydroxylase: ubiF; 3-demethoxyubiquinol 3-hydroxylase: coq7.
* D-Fructose 6-phosphate <=> D-Fructose 1,6-bisphosphate. ATP + D-Fructose 6-phosphate <=> ADP + D-Fructose 1,6-bisphosphate (R00756, EC 2.7.1.11). Catalysed by ATP-dependent phosphofructokinase / diphosphate-dependent phosphofructokinase: pfp (Thiofri_04439).
* D-Fructose 1,6-bisphosphate <=> Glycerone phosphate + D-Glyceraldehyde 3-phosphate (R01068, EC 4.1.2.13). Catalysed by fructose-bisphosphate aldolase, class II: fbaA (Thiofri_04202).
* D-Glyceraldehyde 3-phosphate <=> Glycerone phosphate (R01015, EC 5.3.1.1). Catalysed by triosephosphate isomerase (TIM): tpiA (Thiofri_03015).
* D-Glyceraldehyde 3-phosphate <=> 3-Phospho-D-glyceroyl phosphate. D-Glyceraldehyde 3-phosphate + Orthophosphate + NAD+ <=> 3-Phospho-D-glyceroyl phosphate + NADH + H+ (R01061, EC 1.2.1.12). Catalysed by glyceraldehyde 3-phosphate dehydrogenase (phosphorylating): gapA (Thiofri_04206).
* D-Glyceraldehyde 3-phosphate + D-Fructose 6-phosphate <=> D-Erythrose 4-phosphate + D-Xylulose 5-phosphate. D-Fructose 6-phosphate + D-Glyceraldehyde 3-phosphate <=> D-Erythrose 4-phosphate + D-Xylulose 5-phosphate (R01067, EC 2.2.1.1). Catalysed by transketolase: tktA (Thiofri_04207).
* D-Glyceraldehyde 3-phosphate + Sedoheptulose 7-phosphate <=> D-Xylulose 5-phosphate + D-Ribose 5-phosphate. Sedoheptulose 7-phosphate + D-Glyceraldehyde 3-phosphate <=> D-Ribose 5-phosphate + D-Xylulose 5-phosphate (R01641, EC 2.2.1.1). Catalysed by transketolase: tktA.
* D-Ribose 5-phosphate <=> 5-Phospho-alpha-D-ribose 1-diphosphate. ATP + D-Ribose 5-phosphate <=> AMP + 5-Phospho-alpha-D-ribose 1-diphosphate (R01049, EC 2.7.6.1). Catalysed by ribose-phosphate pyrophosphokinase: prs (Thiofri_01806).
* D-Ribose 5-phosphate <=> D-Ribulose 5-phosphate (R01056, EC 5.3.1.6). Catalysed by ribose 5-phosphate isomerase A: rpiA (Thiofri_04351).
* D-Glyceraldehyde 3-phosphate + Sedoheptulose 7-phosphate <=> D-Erythrose 4-phosphate + D-Fructose 6-phosphate. Sedoheptulose 7-phosphate + D-Glyceraldehyde 3-phosphate <=> D-Erythrose 4-phosphate + D-Fructose 6-phosphate (R08575, EC 2.2.1.2). Catalysed by transaldolase: talA (Thiofri_02551).
* D-Fructose 6-phosphate <=> D-Fructose 1,6-bisphosphate. D-Fructose 1,6-bisphosphate + H2O <=> D-Fructose 6-phosphate + Orthophosphate (R00762, EC 3.1.3.11). Catalysed by fructose-1,6-bisphosphatase I: fbp (Thiofri_03755).
* D-Fructose 6-phosphate <=> D-Fructose 1,6-bisphosphate. Diphosphate + D-Fructose 6-phosphate <=> Orthophosphate + D-Fructose 1,6-bisphosphate (R00764, EC 2.7.1.90). Catalysed by ATP-dependent phosphofructokinase / diphosphate-dependent phosphofructokinase: pfp.
* 2-Oxoadipate <=> Glutaryl-CoA. 2-Oxoadipate + CoA + NAD+ <=> Glutaryl-CoA + CO2 + NADH + H+ (R01933, EC 1.2.1.-). Catalysed by dihydrolipoyl dehydrogenase: lpdA; 2-oxoglutarate dehydrogenase E2 component (dihydrolipoamide succinyltransferase): sucB.
* Indole <=> L-Tryptophan. L-Serine + Indole <=> L-Tryptophan + H2O (R00674, EC 4.2.1.20). Catalysed by tryptophan synthase alpha chain: trpA; tryptophan synthase beta chain: trpB_1; tryptophan synthase beta chain: trpB_2.
* S-Adenosyl-L-methionine <=> S-Adenosylmethioninamine. S-Adenosyl-L-methionine + H+ <=> S-Adenosylmethioninamine + CO2 (R00178, EC 4.1.1.50). Catalysed by S-adenosylmethionine decarboxylase: speD (Thiofri_03880).
* L-Arginine <=> L-Citrulline. L-Arginine + H2O <=> L-Citrulline + Ammonia (R00552, EC 3.5.3.6). Catalysed by arginine deiminase: arcA (Thiofri_02828).
* L-Arginine <=> Agmatine. L-Arginine <=> Agmatine + CO2 (R00566, EC 4.1.1.19). Catalysed by arginine decarboxylase: speA (Thiofri_04881).
* Prephenate <=> 3-(4-Hydroxyphenyl)pyruvate. Prephenate + NAD+ <=> 3-(4-Hydroxyphenyl)pyruvate + CO2 + NADH + H+ (R01728, EC 1.3.1.12). Catalysed by prephenate dehydrogenase: tyrC (Thiofri_02517).
* Isocitrate <=> Oxalosuccinate. Isocitrate + NADP+ <=> Oxalosuccinate + NADPH + H+ (R01899, EC 1.1.1.42). Catalysed by isocitrate dehydrogenase: icd (Thiofri_01855).
* Oxalosuccinate <=> 2-Oxoglutarate. Oxalosuccinate <=> 2-Oxoglutarate + CO2 (R00268, EC 1.1.1.42). Catalysed by isocitrate dehydrogenase: icd.
* (S)-Malate <=> Fumarate. (S)-Malate <=> Fumarate + H2O (R01082, EC 4.2.1.2). Catalysed by fumarate hydratase, class I: fumA (Thiofri_01973); fumarate hydratase, class II: fumC (Thiofri_04885).
* D-Glucose 1-phosphate <=> alpha-D-Glucose 6-phosphate (R00959, EC 5.4.2.2). Catalysed by phosphoglucomutase: pgm (Thiofri_04591); phosphomannomutase / phosphoglucomutase: algC.
* alpha-D-Glucose 6-phosphate <=> beta-D-Glucose 6-phosphate (R02739, EC 5.3.1.9). Catalysed by glucose-6-phosphate isomerase: pgi (Thiofri_04424).
* beta-D-Glucose 6-phosphate <=> D-Glucono-1,5-lactone 6-phosphate. beta-D-Glucose 6-phosphate + NADP+ <=> D-Glucono-1,5-lactone 6-phosphate + NADPH + H+ (R02736, EC 1.1.1.363, 1.1.1.49). Catalysed by glucose-6-phosphate 1-dehydrogenase: zwf_1 (Thiofri_02982), zwf_2 (Thiofri_04423).
* D-Glucono-1,5-lactone 6-phosphate <=> 6-Phospho-D-gluconate. D-Glucono-1,5-lactone 6-phosphate + H2O <=> 6-Phospho-D-gluconate (R02035, EC 3.1.1.31). Catalysed by 6-phosphogluconolactonase: pgl (Thiofri_04120).
* 6-Phospho-D-gluconate <=> D-Ribulose 5-phosphate. 6-Phospho-D-gluconate + NADP+ <=> D-Ribulose 5-phosphate + CO2 + NADPH + H+ (R01528, EC 1.1.1.44). Catalysed by 6-phosphogluconate dehydrogenase: gndA (Thiofri_02981).
* 6-Phospho-D-gluconate <=> D-Ribulose 5-phosphate. 6-Phospho-D-gluconate + NAD+ <=> D-Ribulose 5-phosphate + CO2 + NADH + H+ (R10221, EC 1.1.1.343). Catalysed by 6-phosphogluconate dehydrogenase: gndA.
* beta-D-Glucose 6-phosphate <=> D-Glucono-1,5-lactone 6-phosphate. beta-D-Glucose 6-phosphate + NAD+ <=> D-Glucono-1,5-lactone 6-phosphate + NADH + H+ (R10907, EC 1.1.1.363). Catalysed by glucose-6-phosphate 1-dehydrogenase: zwf_1, zwf_2.
* alpha-D-Glucose 6-phosphate <=> beta-D-Fructose 6-phosphate (R02740, EC 5.3.1.9). Catalysed by glucose-6-phosphate isomerase: pgi.
* alpha-D-Glucose 6-phosphate <=> D-Fructose 6-phosphate (R13199, EC 5.3.1.9). Catalysed by glucose-6-phosphate isomerase: pgi.
* D-Glucose 1-phosphate <=> D-Glucose 6-phosphate (R08639, EC 5.4.2.2). Catalysed by phosphoglucomutase: pgm; phosphomannomutase / phosphoglucomutase: algC.
* D-Glucose 6-phosphate <=> D-Glucose. ATP + D-Glucose <=> ADP + D-Glucose 6-phosphate (R00299, EC 2.7.1.2). Catalysed by glucokinase: glk (Thiofri_00839).
* D-Glucose 6-phosphate <=> D-Fructose 6-phosphate (R00771, EC 5.3.1.9). Catalysed by glucose-6-phosphate isomerase: pgi.
* 1D-myo-Inositol 3-phosphate <=> myo-Inositol. 1D-myo-Inositol 3-phosphate + H2O <=> myo-Inositol + Orthophosphate (R01187, EC 3.1.3.25). Catalysed by myo-inositol-1(or 4)-monophosphatase: suhB_1 (Thiofri_01337), suhB_2 (Thiofri_04291).
* Starch <=> D-Glucose 1-phosphate. Starch + Orthophosphate <=> Amylose + D-Glucose 1-phosphate (R02111, EC 2.4.1.1). Catalysed by glycogen phosphorylase: malP_1 (Thiofri_01488), malP_2 (Thiofri_02581); 4-alpha-glucanotransferase: malQ (Thiofri_01779).
* 1-Hydroxy-1,2-dihydrolycopene <=> 3,4-Dihydroanhydrorhodovibrin. 1-Hydroxy-1,2-dihydrolycopene + S-Adenosyl-L-methionine <=> 3,4-Dihydroanhydrorhodovibrin + S-Adenosyl-L-homocysteine (R07527, EC 2.1.1.210). Catalysed by demethylspheroidene O-methyltransferase: crtEF.
* 3,4-Dihydroanhydrorhodovibrin <=> 3',4'-Dihydrorhodovibrin. 3,4-Dihydroanhydrorhodovibrin + H2O <=> 3',4'-Dihydrorhodovibrin (R07528, EC 4.2.1.131). Catalysed by carotenoid 1,2-hydratase: crtC.
* 3',4'-Dihydrorhodovibrin <=> 3,4,3',4'-Tetrahydrospirilloxanthin. 3',4'-Dihydrorhodovibrin + S-Adenosyl-L-methionine <=> 3,4,3',4'-Tetrahydrospirilloxanthin + S-Adenosyl-L-homocysteine (R07529, EC 2.1.1.210). Catalysed by demethylspheroidene O-methyltransferase: crtEF.
* L-Homoserine <=> O-Succinyl-L-homoserine. Succinyl-CoA + L-Homoserine <=> CoA + O-Succinyl-L-homoserine (R01777, EC 2.3.1.46). Catalysed by homoserine O-succinyltransferase/O-acetyltransferase: metA (Thiofri_03616).
* Succinate <=> Succinyl-CoA. ATP + Succinate + CoA <=> ADP + Orthophosphate + Succinyl-CoA (R00405, EC 6.2.1.5). Catalysed by succinyl-CoA synthetase alpha subunit: sucD (Thiofri_04775); succinyl-CoA synthetase beta subunit: sucC (Thiofri_04776).
* Succinate <=> Fumarate. Quinone + Succinate <=> Hydroquinone + Fumarate (R02164, EC 1.3.5.1). Catalysed by succinate dehydrogenase flavoprotein subunit: frdA (Thiofri_02434), sdhA (Thiofri_03072); succinate dehydrogenase iron-sulfur subunit: frdB (Thiofri_02433), sdhB (Thiofri_03073); succinate dehydrogenase cytochrome b subunit: sdhC_1 (Thiofri_02435), sdhC_2 (Thiofri_03070); succinate dehydrogenase membrane anchor subunit: sdhD (Thiofri_03071).
* L-Threonine <=> 2-Oxobutanoate. L-Threonine <=> 2-Oxobutanoate + Ammonia (R00996, EC 4.3.1.19). Catalysed by threonine dehydratase: ilvA.
* Chlorobactene <=> Hydroxychlorobactene. Chlorobactene + H2O <=> Hydroxychlorobactene (R07543, EC 4.2.1.131). Catalysed by carotenoid 1,2-hydratase: crtC.
* Fe-coproporphyrin III <=> Coproporphyrin III. Fe-coproporphyrin III + 2 H+ <=> Coproporphyrin III + Fe2+ (R11329, EC 4.99.1.9). Catalysed by protoporphyrin/coproporphyrin ferrochelatase: hemH.
* Aminofructose 6-phosphate <=> Iminoerythrose 4-phosphate. Aminofructose 6-phosphate + D-Ribose 5-phosphate <=> Iminoerythrose 4-phosphate + Sedoheptulose 7-phosphate (R06590, EC 2.2.1.1). Catalysed by transketolase: tktA.
* AMP <=> ADP. ATP + AMP <=> 2 ADP (R00127, EC 2.7.4.3). Catalysed by adenylate kinase: adk (Thiofri_04577).
* IMP <=> 1-(5'-Phosphoribosyl)-5-formamido-4-imidazolecarboxamide. IMP + H2O <=> 1-(5'-Phosphoribosyl)-5-formamido-4-imidazolecarboxamide (R01127, EC 3.5.4.10). Catalysed by phosphoribosylaminoimidazolecarboxamide formyltransferase / IMP cyclohydrolase: purH (Thiofri_03606).
* IMP <=> Xanthosine 5'-phosphate. IMP + NAD+ + H2O <=> Xanthosine 5'-phosphate + NADH + H+ (R01130, EC 1.1.1.205). Catalysed by IMP dehydrogenase: guaB_1 (Thiofri_02585).
* Xanthosine 5'-phosphate <=> Xanthine. Xanthosine 5'-phosphate + Diphosphate <=> Xanthine + 5-Phospho-alpha-D-ribose 1-diphosphate (R02142, EC 2.4.2.8). Catalysed by hypoxanthine phosphoribosyltransferase: hpt (Thiofri_00995).
* Xanthosine 5'-phosphate <=> Xanthosine. Xanthosine 5'-phosphate + H2O <=> Xanthosine + Orthophosphate (R02719, EC 3.1.3.5). Catalysed by 5'/3'-nucleotidase: surE (Thiofri_01944); 5'-nucleotidase / UDP-sugar diphosphatase: yfkN_1 (Thiofri_02663), yfkN_2 (Thiofri_03141).
* L-Asparagine <=> L-Aspartate. L-Asparagine + H2O <=> L-Aspartate + Ammonia (R00485, EC 3.5.1.1). Catalysed by L-asparaginase / beta-aspartyl-peptidase: iaaA (Thiofri_01061).
* Sulfate <=> Adenylyl sulfate. ATP + Sulfate <=> Diphosphate + Adenylyl sulfate (R00529, EC 2.7.7.4). Catalysed by sulfate adenylyltransferase: sat (Thiofri_03810).
* L-Asparagine <=> L-Aspartate. ATP + L-Aspartate + L-Glutamine + H2O <=> AMP + Diphosphate + L-Asparagine + L-Glutamate (R00578, EC 6.3.5.4). Catalysed by asparagine synthase (glutamine-hydrolysing): asnB_1 (Thiofri_00031), asnB_2 (Thiofri_00047), asnB_3 (Thiofri_02320), asnB_4 (Thiofri_02913).
* N-Acetylornithine <=> L-Ornithine. N-Acetylornithine + H2O <=> Acetate + L-Ornithine (R00669, EC 3.5.1.16). Catalysed by acetylornithine deacetylase: argE (Thiofri_04458).
* 5-Phosphoribosylamine <=> 5-Phospho-alpha-D-ribose 1-diphosphate. 5-Phosphoribosylamine + Diphosphate + L-Glutamate <=> L-Glutamine + 5-Phospho-alpha-D-ribose 1-diphosphate + H2O (R01072, EC 2.4.2.14). Catalysed by amidophosphoribosyltransferase: purF (Thiofri_02416).
* L-Leucine <=> 4-Methyl-2-oxopentanoate. L-Leucine + 2-Oxoglutarate <=> 4-Methyl-2-oxopentanoate + L-Glutamate (R01090, EC 2.6.1.42). Catalysed by branched-chain amino acid aminotransferase: ilvE.
* beta-D-Glucose <=> beta-D-Glucose 6-phosphate. ATP + beta-D-Glucose <=> ADP + beta-D-Glucose 6-phosphate (R01600, EC 2.7.1.2). Catalysed by glucokinase: glk.
* alpha-D-Glucose <=> alpha-D-Glucose 6-phosphate. ATP + alpha-D-Glucose <=> ADP + alpha-D-Glucose 6-phosphate (R01786, EC 2.7.1.2). Catalysed by glucokinase: glk.
* N-Acetylornithine <=> N-Acetyl-L-glutamate 5-semialdehyde. N-Acetylornithine + 2-Oxoglutarate <=> N-Acetyl-L-glutamate 5-semialdehyde + L-Glutamate (R02283, EC 2.6.1.11). Catalysed by acetylornithine/N-succinyldiaminopimelate aminotransferase: argD (Thiofri_03690).
* 5-Phosphoribosylamine <=> 5'-Phosphoribosylglycinamide. ATP + 5-Phosphoribosylamine + Glycine <=> ADP + Orthophosphate + 5'-Phosphoribosylglycinamide (R04144, EC 6.3.4.13). Catalysed by phosphoribosylamine---glycine ligase: purD (Thiofri_03608).
* 5'-Phosphoribosylglycinamide <=> 5'-Phosphoribosyl-N-formylglycinamide. 10-Formyltetrahydrofolate + 5'-Phosphoribosylglycinamide <=> Tetrahydrofolate + 5'-Phosphoribosyl-N-formylglycinamide (R04325, EC 2.1.2.2). Catalysed by phosphoribosylglycinamide formyltransferase 1: purN (Thiofri_01257).
* 5'-Phosphoribosyl-N-formylglycinamide <=> 2-(Formamido)-N1-(5'-phosphoribosyl)acetamidine. ATP + 5'-Phosphoribosyl-N-formylglycinamide + L-Glutamine + H2O <=> ADP + Orthophosphate + 2-(Formamido)-N1-(5'-phosphoribosyl)acetamidine + L-Glutamate (R04463, EC 6.3.5.3). Catalysed by phosphoribosylformylglycinamidine synthase: purL (Thiofri_00580).
* 2-(Formamido)-N1-(5'-phosphoribosyl)acetamidine <=> Aminoimidazole ribotide. ATP + 2-(Formamido)-N1-(5'-phosphoribosyl)acetamidine <=> ADP + Orthophosphate + Aminoimidazole ribotide (R04208, EC 6.3.3.1). Catalysed by phosphoribosylformylglycinamidine cyclo-ligase: purM (Thiofri_01258).
* Aminoimidazole ribotide <=> 5-Carboxyamino-1-(5-phospho-D-ribosyl)imidazole. ATP + Aminoimidazole ribotide + HCO3- <=> ADP + Orthophosphate + 5-Carboxyamino-1-(5-phospho-D-ribosyl)imidazole (R07404, EC 6.3.4.18). Catalysed by 5-(carboxyamino)imidazole ribonucleotide synthase: purK (Thiofri_03051).
* 5-Carboxyamino-1-(5-phospho-D-ribosyl)imidazole <=> 1-(5-Phospho-D-ribosyl)-5-amino-4-imidazolecarboxylate (R07405, EC 5.4.99.18). Catalysed by 5-(carboxyamino)imidazole ribonucleotide mutase: purE (Thiofri_03050).
* 1-(5-Phospho-D-ribosyl)-5-amino-4-imidazolecarboxylate <=> 1-(5'-Phosphoribosyl)-5-amino-4-(N-succinocarboxamide)-imidazole. ATP + 1-(5-Phospho-D-ribosyl)-5-amino-4-imidazolecarboxylate + L-Aspartate <=> ADP + Orthophosphate + 1-(5'-Phosphoribosyl)-5-amino-4-(N-succinocarboxamide)-imidazole (R04591, EC 6.3.2.6). Catalysed by phosphoribosylaminoimidazole-succinocarboxamide synthase: purC (Thiofri_04109).
* 1-(5'-Phosphoribosyl)-5-amino-4-(N-succinocarboxamide)-imidazole <=> 1-(5'-Phosphoribosyl)-5-amino-4-imidazolecarboxamide. 1-(5'-Phosphoribosyl)-5-amino-4-(N-succinocarboxamide)-imidazole <=> Fumarate + 1-(5'-Phosphoribosyl)-5-amino-4-imidazolecarboxamide (R04559, EC 4.3.2.2). Catalysed by adenylosuccinate lyase: purB (Thiofri_04002).
* 1-(5'-Phosphoribosyl)-5-amino-4-imidazolecarboxamide <=> 1-(5'-Phosphoribosyl)-5-formamido-4-imidazolecarboxamide. 10-Formyltetrahydrofolate + 1-(5'-Phosphoribosyl)-5-amino-4-imidazolecarboxamide <=> Tetrahydrofolate + 1-(5'-Phosphoribosyl)-5-formamido-4-imidazolecarboxamide (R04560, EC 2.1.2.3). Catalysed by phosphoribosylaminoimidazolecarboxamide formyltransferase / IMP cyclohydrolase: purH.
* 2-Octaprenyl-6-methoxy-1,4-benzoquinone <=> 2-Octaprenyl-3-methyl-6-methoxy-1,4-benzoquinone. 2-Octaprenyl-6-methoxy-1,4-benzoquinone + S-Adenosyl-L-methionine <=> 2-Octaprenyl-3-methyl-6-methoxy-1,4-benzoquinone + S-Adenosyl-L-homocysteine (R04990). Catalysed by demethylmenaquinone methyltransferase / 2-methoxy-6-polyprenyl-1,4-benzoquinol methylase: ubiE_2.
* 2-Octaprenyl-3-methyl-5-hydroxy-6-methoxy-1,4-benzoquinone <=> Ubiquinone-8. 2-Octaprenyl-3-methyl-5-hydroxy-6-methoxy-1,4-benzoquinone + S-Adenosyl-L-methionine <=> Ubiquinone-8 + S-Adenosyl-L-homocysteine (R05614, EC 2.1.1.64). Catalysed by 2-polyprenyl-6-hydroxyphenyl methylase / 3-demethylubiquinone-9 3-methyltransferase: ubiG_2, ubiG_3.
* Protochlorophyllide <=> Divinylprotochlorophyllide. Divinylprotochlorophyllide + 2 H+ <=> Protochlorophyllide (R06271). Catalysed by divinyl protochlorophyllide a 8-vinyl-reductase: bchJ (Thiofri_04146).
* Chlorophyllide <=> Protochlorophyllide. Chlorophyllide + Oxidized ferredoxin + 2 ADP + 2 Orthophosphate <=> Protochlorophyllide + Reduced ferredoxin + 2 ATP + 2 H2O (R06282, EC 1.3.7.7). Catalysed by light-independent protochlorophyllide reductase subunit L: bchL (Thiofri_04154); light-independent protochlorophyllide reductase subunit N: bchN (Thiofri_01154); light-independent protochlorophyllide reductase subunit B: bchB (Thiofri_01153).
* Chlorophyllide <=> Chlorophyll a. Chlorophyllide + Phytyl diphosphate <=> Chlorophyll a + Diphosphate (R06284, EC 2.5.1.62). Catalysed by chlorophyll/bacteriochlorophyll a synthase: bchG (Thiofri_01157).
* Chlorophyllide b <=> Chlorophyll b. Chlorophyllide b + Phytyl diphosphate <=> Chlorophyll b + Diphosphate (R09067, EC 2.5.1.62). Catalysed by chlorophyll/bacteriochlorophyll a synthase: bchG.
* Chlorophyllide <=> 3-Vinylbacteriochlorophyllide a. Chlorophyllide + 2 Reduced ferredoxin + ATP + H2O + 2 H+ <=> 3-Vinylbacteriochlorophyllide a + 2 Oxidized ferredoxin + ADP + Orthophosphate (R09053, EC 1.3.7.15). Catalysed by 3,8-divinyl chlorophyllide a/chlorophyllide a reductase subunit X: bchX (Thiofri_00874); 3,8-divinyl chlorophyllide a/chlorophyllide a reductase subunit Y: bchY (Thiofri_00875); 3,8-divinyl chlorophyllide a/chlorophyllide a reductase subunit Z: bchZ (Thiofri_00876).
* 3-Vinylbacteriochlorophyllide a <=> 3-Hydroxyethylbacteriochlorophyllide a. 3-Vinylbacteriochlorophyllide a + H2O <=> 3-Hydroxyethylbacteriochlorophyllide a (R09054, EC 4.2.1.165). Catalysed by 3-vinyl bacteriochlorophyllide hydratase: bchF (Thiofri_01155).
* 3-Hydroxyethylbacteriochlorophyllide a <=> Bacteriochlorophyllide a. 3-Hydroxyethylbacteriochlorophyllide a + NAD+ <=> Bacteriochlorophyllide a + NADH + H+ (R09055, EC 1.1.1.396). Catalysed by bacteriochlorophyllide a dehydrogenase: bchC (Thiofri_00873).
* Bacteriochlorophyllide a <=> Geranylgeranyl bacteriochlorophyllide a. Geranylgeranyl diphosphate + Bacteriochlorophyllide a <=> Geranylgeranyl bacteriochlorophyllide a + Diphosphate (R11514, EC 2.5.1.133). Catalysed by chlorophyll/bacteriochlorophyll a synthase: bchG.
* Chlorophyllide <=> 3-Hydroxyethylchlorophyllide a. Chlorophyllide + H2O <=> 3-Hydroxyethylchlorophyllide a (R09059, EC 4.2.1.165). Catalysed by 3-vinyl bacteriochlorophyllide hydratase: bchF.
* 3-Hydroxyethylchlorophyllide a <=> 3-Hydroxyethylbacteriochlorophyllide a. 3-Hydroxyethylchlorophyllide a + 2 Reduced ferredoxin + ATP + H2O + 2 H+ <=> 3-Hydroxyethylbacteriochlorophyllide a + 2 Oxidized ferredoxin + ADP + Orthophosphate (R09060, EC 1.3.7.15). Catalysed by 3,8-divinyl chlorophyllide a/chlorophyllide a reductase subunit X: bchX; 3,8-divinyl chlorophyllide a/chlorophyllide a reductase subunit Y: bchY; 3,8-divinyl chlorophyllide a/chlorophyllide a reductase subunit Z: bchZ.
* Bacteriochlorophyll a <=> Geranylgeranyl bacteriochlorophyllide a. Bacteriochlorophyll a + 3 NADP+ <=> Geranylgeranyl bacteriochlorophyllide a + 3 NADPH + 3 H+ (R11226, EC 1.3.1.111). Catalysed by geranylgeranyl diphosphate/geranylgeranyl-bacteriochlorophyllide a reductase: bchP.
* UDP-glucose <=> D-Glucose 1-phosphate. UTP + D-Glucose 1-phosphate <=> Diphosphate + UDP-glucose (R00289, EC 2.7.7.9). Catalysed by UTP--glucose-1-phosphate uridylyltransferase: gtaB (Thiofri_03771).
* D-Fructose <=> D-Fructose 6-phosphate. ATP + D-Fructose <=> ADP + D-Fructose 6-phosphate (R00760, EC 2.7.1.4). Catalysed by fructokinase: kdgK (Thiofri_00399), mak (Thiofri_00613).
* UDP-glucose <=> Sucrose 6'-phosphate. UDP-glucose + D-Fructose 6-phosphate <=> UDP + Sucrose 6'-phosphate (R00766, EC 2.4.1.14). Catalysed by sucrose-phosphate synthase: mfpsA_2 (Thiofri_04557).
* Sucrose 6'-phosphate <=> Sucrose. Sucrose 6'-phosphate + H2O <=> Sucrose + Orthophosphate (R00805, EC 3.1.3.24). Catalysed by sucrose-6-phosphatase: mfppA (Thiofri_04869).
* Sucrose <=> UDP-glucose. UDP-glucose + D-Fructose <=> UDP + Sucrose (R00806, EC 2.4.1.13). Catalysed by sucrose synthase: mfpsA_1 (Thiofri_00400).
* Prephytoene diphosphate <=> all-trans-Phytoene + Diphosphate (R07270, EC 2.5.1.32). Catalysed by 15-cis-phytoene synthase: crtB.
* Enzyme N6-(dihydrolipoyl)lysine + NAD+ <=> Enzyme N6-(lipoyl)lysine + NADH + H+ (R07618, EC 1.8.1.4). Catalysed by dihydrolipoyl dehydrogenase: lpdA.

Other genes on the map:
* ppdK (Thiofri_02310): pyruvate, orthophosphate dikinase [K01006; EC 2.7.9.1]
* plsX (Thiofri_00824): phosphate acyltransferase [K03621; EC 2.3.1.274]

Modules complete in this genome:
* Valine/isoleucine biosynthesis, pyruvate => valine / 2-oxobutanoate => isoleucine (M00019)
* Shikimate pathway, phosphoenolpyruvate + erythrose-4P => chorismate (M00022)
* Tryptophan biosynthesis, chorismate => tryptophan (M00023)
* Riboflavin biosynthesis, plants and bacteria, GTP => riboflavin/FMN/FAD (M00125)
* C5 isoprenoid biosynthesis, non-mevalonate pathway (M00096)
* Lycopene biosynthesis, geranylgeranyl-PP => lycopene (M00097)
* Leucine biosynthesis, 2-oxoisovalerate => 2-oxoisocaproate (M00432)
* Siroheme biosynthesis, glutamyl-tRNA => siroheme (M00846)
* dTDP-L-Rha biosynthesis, Glc-1P => dTDP-L-Rha (M00793)
* Spirilloxanthin biosynthesis, bacteria, lycopene => spirilloxanthin (M01039)
